One subsystem of Zea_mays_SEED_model (dengxiao01/model_contorl), a genome-scale metabolic model of Zea mays: 7 reactions and 5 genes.
The model file names no subsystems; reactions are grouped by the subsystem or pathway that their identifiers have in BiGG, VMH, KEGG or MetaCyc, so a group may be only a fragment of its pathway.

reaction | equation | compartment | EC | gene rule | PMID
glutathione:NADP+ oxidoreductase | NADP + 2 GSH <-> NADPH + H+ + Oxidized glutathione | cytosol_0 | 1.6.4.2, 1.8.1.7 | LOC541986 [GRMZM2G172322_T01] | -
glutathione:NADP+ oxidoreductase | NADP + 2 GSH <-> NADPH + H+ + Oxidized glutathione | stroma_0 | 1.6.4.2, 1.8.1.7 | LOC541986 [GRMZM2G172322_T01] | -
glutathione:NADP+ oxidoreductase | NADP + 2 GSH <-> NADPH + H+ + Oxidized glutathione | mitochondria_0 | 1.6.4.2, 1.8.1.7 | LOC541986 [GRMZM2G172322_T01] | -
Isocitrate NADP plus oxidoreductase decarboxylating | NADP + D-threo-Isocitric acid -> NADPH + CO2 + 2-Oxoglutarate | cytosol_0 | 1.1.1.42 | LOC100217128 [GRMZM2G033515_T01] or LOC100272371 [GRMZM5G829778_T01] or LOC100274592 [GRMZM2G432128_T01] or LOC100191657 [GRMZM2G082581_T01] | -
Isocitrate NADP plus oxidoreductase decarboxylating d0 | NADP + D-threo-Isocitric acid -> NADPH + CO2 + 2-Oxoglutarate | stroma_0 | 1.1.1.42 | LOC100217128 [GRMZM2G033515_T01] or LOC100272371 [GRMZM5G829778_T01] or LOC100274592 [GRMZM2G432128_T01] or LOC100191657 [GRMZM2G082581_T01] | -
Isocitrate NADP plus oxidoreductase decarboxylating m0 | NADP + D-threo-Isocitric acid -> NADPH + CO2 + 2-Oxoglutarate | mitochondria_0 | 1.1.1.42 | LOC100217128 [GRMZM2G033515_T01] or LOC100272371 [GRMZM5G829778_T01] or LOC100274592 [GRMZM2G432128_T01] or LOC100191657 [GRMZM2G082581_T01] | -
Isocitrate NADP plus oxidoreductase decarboxylating x0 | NADP + D-threo-Isocitric acid -> NADPH + CO2 + 2-Oxoglutarate | peroxisome_0 | 1.1.1.42 | LOC100217128 [GRMZM2G033515_T01] or LOC100272371 [GRMZM5G829778_T01] or LOC100274592 [GRMZM2G432128_T01] or LOC100191657 [GRMZM2G082581_T01] | -

Genes: LOC541986, LOC100217128, LOC100272371, LOC100274592, LOC100191657

Subsystem: Glutathione metabolism